One subsystem of blankName (saracardoso/Metabolic_Models), a genome-scale metabolic model of Homo sapiens: 106 reactions and 109 genes.

1. MAR03940, EC 1.14.16.1
   O2 + phenylalanine + tetrahydrobiopterin -> dihydrobiopterin + H2O + tyrosine  (cytosol)
   Genes: PAH
   Evidence: PMID 3298976, 4074362
   KEGG R01795; MetaNetX MNXR102632, MNXR107174 Closed in the default model.

2. MAR06728, EC 1.14.16.2
   O2 + tetrahydrobiopterin + tyrosine -> dihydrobiopterin + H2O + L-dopa  (cytosol)
   Genes: TH
   KEGG R01815; MetaNetX MNXR107188 Closed in the default model.

3. MAR06730, EC 2.1.1.6
   L-dopa + SAM -> 3-O-methyldopa + H+ + SAH  (cytosol)
   Genes: COMT or LRRC51 or TOMT
   Evidence: PMID 12075857
   MetaNetX MNXR103612

4. MAR06731, EC 4.1.1.28
   H+ + L-dopa -> CO2 + dopamine  (cytosol)
   Genes: DDC
   Rhea 12273, 12272; KEGG R02080; MetaNetX MNXR107302 Closed in the default model.

5. MAR06734
   H2O + salsolinol <-> acetaldehyde + dopamine  (cytosol)
   Evidence: PMID 8891913, 10556560, 8891913, 10556560, 8891913, 10556560
   MetaNetX MNXR103573

6. MAR06765
   3-methoxytyramine + acetaldehyde -> H2O + N-methylsalsolinol  (cytosol)
   Evidence: PMID 8891913, 10556560, 8891913, 8891913, 10556560, 10556560
   MetaNetX MNXR103579 Closed in the default model.

7. MAR06741, EC 1.14.17.1
   ascorbate + dopamine + O2 -> dehydroascorbic acid + H2O + noradrenaline  (cytosol)
   Genes: DBH
   KEGG R02535; MetaNetX MNXR97750 Closed in the default model.

8. MAR06742
   4,6,7-trihydroxy-1,2,3,4-tetrahydroisoquinoline + H2O <-> formaldehyde + noradrenaline  (cytosol)
   Evidence: PMID 8891913
   MetaNetX MNXR103619

9. MAR06743, EC 2.1.1.28
   noradrenaline + SAM -> adrenaline + H+ + SAH  (cytosol)
   Genes: PNMT
   KEGG R02533; MetaNetX MNXR107565 Closed in the default model.

10. MAR06745, EC 1.4.3.4
   adrenaline + H2O + O2 -> 3,4-dihydroxymandelaldehyde + H2O2 + methylamine  (cytosol)
   Genes: MAOB or MAOA
   KEGG R02919; MetaNetX MNXR107825 Closed in the default model.

11. MAR06753, EC 1.2.1.5
   3,4-dihydroxymandelaldehyde + H2O + NAD+ -> 3,4-dihydroxymandelate + 2 H+ + NADH  (cytosol)
   Genes: ALDH3B1 or ALDH3A1 or ALDH3B2 or ALDH1A3
   Evidence: PMID 10424772, 11958479, 3466164
   KEGG R04882; MetaNetX MNXR109188, MNXR94840 Closed in the default model.

12. MAR06755, EC 2.1.1.6
   3,4-dihydroxymandelate + SAM <-> H+ + SAH + vanillylmandelate  (cytosol)
   Genes: COMT or LRRC51 or TOMT
   KEGG R04887; MetaNetX MNXR109193

13. MAR06754, EC 1.2.1.5
   3,4-dihydroxymandelaldehyde + H2O + NADP+ -> 3,4-dihydroxymandelate + 2 H+ + NADPH  (cytosol)
   Genes: ALDH3B1 or ALDH3A1 or ALDH3B2 or ALDH1A3
   Evidence: PMID 11790142, 12604221
   KEGG R04883; MetaNetX MNXR109189, MNXR94841 Closed in the default model.

14. MAR06756, EC 1.1.1.1
   3,4-dihydroxymandelaldehyde + H+ + NADH <-> 3,4-dihydroxyphenylethyleneglycol + NAD+  (cytosol)
   Genes: ADHFE1 or ADH6 or ADH1A or ADH7 or ADH1B or ADH5 or ADH4 or ADH1C
   Rhea 31150, 31147; KEGG R04880; MetaNetX MNXR94833

15. MAR06746, EC 2.1.1.6
   adrenaline + SAM -> H+ + L-metanephrine + SAH  (cytosol)
   Genes: COMT or LRRC51 or TOMT
   KEGG R02920; MetaNetX MNXR107826

16. MAR06747, EC 1.4.3.4
   H2O + L-metanephrine + O2 -> 3-methoxy-4-hydroxyphenylglycolaldehyde + H2O2 + methylamine  (cytosol)
   Genes: MAOB or MAOA
   KEGG R04894; MetaNetX MNXR109199 Closed in the default model.

17. MAR06748, EC 1.2.1.5
   3-methoxy-4-hydroxyphenylglycolaldehyde + H2O + NAD+ -> 2 H+ + NADH + vanillylmandelate  (cytosol)
   Genes: ALDH3B1 or ALDH3A1 or ALDH3B2 or ALDH1A3
   Evidence: PMID 17379813, 18621017
   KEGG R04891; MetaNetX MNXR109196, MNXR94928

18. MAR06749, EC 1.2.1.5
   3-methoxy-4-hydroxyphenylglycolaldehyde + H2O + NADP+ -> 2 H+ + NADPH + vanillylmandelate  (cytosol)
   Genes: ALDH3B1 or ALDH3A1 or ALDH3B2 or ALDH1A3
   Evidence: PMID 17379813, 18621017
   KEGG R04892; MetaNetX MNXR109197, MNXR94929 Closed in the default model.

19. MAR06750, EC 2.1.1.6
   noradrenaline + SAM -> H+ + normetanephrine + SAH  (cytosol)
   Genes: COMT or LRRC51 or TOMT
   KEGG R02534; MetaNetX MNXR104267

20. MAR06751, EC 1.4.3.4
   H2O + normetanephrine + O2 -> 3-methoxy-4-hydroxyphenylglycolaldehyde + H+ + H2O2 + NH3  (cytosol)
   Genes: MAOB or MAOA
   KEGG R04893; MetaNetX MNXR101405, MNXR109198

21. MAR06752, EC 1.4.3.4
   H2O + noradrenaline + O2 -> 3,4-dihydroxymandelaldehyde + H+ + H2O2 + NH3  (cytosol)
   Genes: MAOB or MAOA
   KEGG R02532; MetaNetX MNXR94988

22. MAR06758, EC 1.4.3.4, 1.4.3.6, 1.4.3.21, 1.4.3.22
   dopamine + H2O + O2 -> 3,4-dihydroxyphenylacetaldehyde + H+ + H2O2 + NH3  (cytosol)
   Genes: AOC1 or MAOB or AOC3 or AOC2 or MAOA
   KEGG R04300; MetaNetX MNXR94989

23. MAR06760, EC 1.2.1.5
   3,4-dihydroxyphenylacetaldehyde + H2O + NAD+ -> 3,4-dihydroxyphenylacetate + 2 H+ + NADH  (cytosol)
   Genes: ALDH3B1 or ALDH3A1 or ALDH3B2 or ALDH1A3
   KEGG R03300; MetaNetX MNXR94831 Closed in the default model.

24. MAR06762, EC 2.1.1.6
   3,4-dihydroxyphenylacetate + SAM -> H+ + homovanillate + SAH  (cytosol)
   Genes: COMT or LRRC51 or TOMT
   KEGG R03304; MetaNetX MNXR108084

25. MAR06761, EC 1.2.1.5
   3,4-dihydroxyphenylacetaldehyde + H2O + NADP+ -> 3,4-dihydroxyphenylacetate + 2 H+ + NADPH  (cytosol)
   Genes: ALDH3B1 or ALDH3A1 or ALDH3B2 or ALDH1A3
   KEGG R03302; MetaNetX MNXR94839 Closed in the default model.

26. MAR06763, EC 2.1.1.6
   dopamine + SAM -> 3-methoxytyramine + H+ + SAH  (cytosol)
   Genes: COMT or LRRC51 or TOMT
   KEGG R04301; MetaNetX MNXR97752

27. MAR06764, EC 1.4.3.4
   3-methoxytyramine + H2O + O2 -> 3-methoxy-4-hydroxyphenylacetaldehyde + H+ + H2O2 + NH3  (cytosol)
   Genes: MAOB or MAOA
   KEGG R04890; MetaNetX MNXR94931 Closed in the default model.

28. MAR06766, EC 1.2.1.5
   3-methoxy-4-hydroxyphenylacetaldehyde + H2O + NAD+ -> 2 H+ + homovanillate + NADH  (cytosol)
   Genes: ALDH3B1 or ALDH3A1 or ALDH3B2 or ALDH1A3
   Evidence: PMID 17379813, 18621017
   KEGG R04888; MetaNetX MNXR109194, MNXR94912 Closed in the default model.

29. MAR06767, EC 1.2.1.5
   3-methoxy-4-hydroxyphenylacetaldehyde + H2O + NADP+ -> 2 H+ + homovanillate + NADPH  (cytosol)
   Genes: ALDH3B1 or ALDH3A1 or ALDH3B2 or ALDH1A3
   Evidence: PMID 1898068
   KEGG R04889; MetaNetX MNXR105380, MNXR109195 Closed in the default model.

30. MAR06808, EC 1.11.1.7
   dopamine + H2O2 -> dopamine-O-quinone + 2 H2O  (cytosol)
   Genes: PRDX6 or EPX or PXDN or PXDNL or LPO
   Evidence: PMID 9164836
   MetaNetX MNXR103787 Closed in the default model.

31. MAR06811, EC 2.5.1.18
   5-S-glutathionyl-dopamine <-> dopamine-O-quinone + GSH  (cytosol)
   Genes: MGST1 or GSTO2 or GSTP1 or MGST2 or GSTT2 or GSTZ1 or GSTT2B or GSTM1 or GSTM5 or GSTM3 or MGST3 or GSTO1 or HPGDS or GSTM4 or GSTA4 or GSTA3 or GSTA5 or GSTK1 or GSTM2 or GSTA1 or GSTA2
   Evidence: PMID 9164836, 10903891
   MetaNetX MNXR103648

32. MAR06813, EC 1.11.1.7, 1.11.1.8, 1.11.2.2
   dopamine-O-quinone + H2O2 -> dopaminochrome + H+ + 2 H2O  (cytosol)
   Genes: MPO or TPO or PRDX6 or EPX or LPO Closed in the default model.

33. MAR06817, EC 1.6.5.5
   dopaminochrome + H+ + NADPH -> leukoaminochrome + NADP+  (cytosol)
   Genes: CRYZ
   Evidence: PMID 9164836
   MetaNetX MNXR103695 Closed in the default model.

34. MAR06883, EC 2.5.1.18
   5-S-glutathionyl-L-dopa <-> GSH + L-dopaquinone  (cytosol)
   Genes: MGST1 or GSTO2 or GSTP1 or MGST2 or GSTT2 or GSTZ1 or GSTT2B or GSTM1 or GSTM5 or GSTM3 or MGST3 or GSTO1 or HPGDS or GSTM4 or GSTA4 or GSTA3 or GSTA5 or GSTK1 or GSTM2 or GSTA1 or GSTA2
   Evidence: PMID 10903891, 10903891, 10903891, 10903891
   MetaNetX MNXR103572

35. MAR06876
   2-carboxy-2,3-dihydro-5,6-dihydroxyindole + L-dopaquinone -> L-dopa + L-dopachrome  (cytosol)
   Evidence: PMID 11744399
   KEGG R03672; MetaNetX MNXR108328 Closed in the default model.

36. MAR06888, EC 5.3.3.12
   L-dopachrome -> 5,6-dihydroxyindole-2-carboxylate  (cytosol)
   Genes: DCT
   Rhea 13042, 13041; KEGG R03673; MetaNetX MNXR108329 Closed in the default model.

37. MAR06729, EC 1.14.18.1
   2 H+ + O2 + tyrosine -> H2O + L-dopa  (cytosol)
   Genes: TYR
   KEGG R00731; MetaNetX MNXR106657 Closed in the default model.

38. MAR06768, EC 2.6.1.1, 2.6.1.5, 2.6.1.57
   AKG + tyrosine -> 4-hydroxyphenylpyruvate + glutamate  (cytosol)
   Genes: GOT1 or GOT2 or TAT
   Evidence: PMID 15865, 3207426, 4396841, 7719646, 7999802
   KEGG R00734; MetaNetX MNXR105000

39. MAR06772, EC 1.13.11.27
   4-hydroxyphenylpyruvate + O2 -> CO2 + homogentisate  (cytosol)
   Genes: HPD
   Evidence: PMID 2014797, 3037254, 4627454
   Rhea 16190, 16189; KEGG R02521; MetaNetX MNXR94843 Closed in the default model.

40. MAR06774, EC 1.13.11.5
   homogentisate + O2 -> 4-maleylacetoacetate + H+  (cytosol)
   Genes: HGD
   Evidence: PMID 7705358, 9244427
   Rhea 15450, 15449; KEGG R02519; MetaNetX MNXR100628

41. MAR06776, EC 5.2.1.2
   4-maleylacetoacetate -> fumarylacetoacetate  (cytosol)
   Genes: GSTZ1
   KEGG R03181; MetaNetX MNXR101325

42. MAR06778, EC 3.7.1.2
   fumarylacetoacetate + H2O -> acetoacetate + fumarate + H+  (cytosol)
   Genes: FAH
   Evidence: PMID 8364576
   Rhea 10245, 10244; KEGG R01364; MetaNetX MNXR99706

43. MAR06782, EC 1.1.1.222, 1.1.1.237
   4-hydroxyphenylpyruvate + H+ + NADH -> 4-hydroxyphenyllactate + NAD+  (cytosol)
   KEGG R03336; MetaNetX MNXR94842 Closed in the default model.

44. MAR06783
   4-hydroxyphenyllactate -> 4-coumarate + H2O  (cytosol)
   KEGG R08766; MetaNetX MNXR104661 Closed in the default model.

45. MAR06784, EC 6.2.1.12
   4-coumarate + ATP + CoA -> 4-coumaroyl-CoA + AMP + PPi  (cytosol)
   KEGG R01616; MetaNetX MNXR94998 Closed in the default model.

46. MAR06785
   4-coumaroyl-CoA + CoA + H2O + NAD+ -> 4-hydroxybenzoyl-CoA + acetyl-CoA + H+ + NADH  (cytosol)
   KEGG R08767; MetaNetX MNXR95010 Closed in the default model.

47. MAR06786, EC 3.1.2.23
   4-hydroxybenzoyl-CoA + H2O -> 4-hydroxybenzoate + CoA + H+  (cytosol)
   Rhea 11949, 11948; KEGG R01301; MetaNetX MNXR95011 Closed in the default model.

48. MAR04222, EC 2.6.1.7
   4-hydroxy-2-quinolinecarboxylic acid + glutamate + H2O <-> AKG + kynurenine  (cytosol)
   Genes: AADAT or KYAT3 or KYAT1
   Evidence: PMID 10756023, 10756023

49. MAR04244, EC 2.6.1.7
   3-hydroxy-L-kynurenine + AKG -> 4-(2-amino-3-hydroxyphenyl)-2,4-dioxobutanoate + glutamate  (cytosol)
   Genes: AADAT or KYAT3 or KYAT1
   Evidence: PMID 1017797
   KEGG R04171; MetaNetX MNXR108708, MNXR94895 Closed in the default model.

50. MAR04245
   4-(2-amino-3-hydroxyphenyl)-2,4-dioxobutanoate -> H2O + xanthurenate  (cytosol)
   Evidence: PMID 18124509, 6027578
   Rhea 65893, 65892; KEGG R03954; MetaNetX MNXR105360, MNXR108552 Closed in the default model.

51. MAR04246, EC 2.6.1.7
   3-hydroxy-L-kynurenine + AKG <-> glutamate + H2O + xanthurenate  (cytosol)
   Genes: AADAT or KYAT3 or KYAT1
   Evidence: PMID 10559215, 8908429

52. MAR06725, EC 2.6.1.1, 2.6.1.5, 2.6.1.57
   AKG + phenylalanine <-> glutamate + phenylpyruvate  (cytosol)
   Genes: GOT1 or GOT2 or TAT
   KEGG R00694; MetaNetX MNXR102631

53. MAR06726, EC 1.13.11.27
   O2 + phenylpyruvate -> 2-hydroxyphenylacetate + CO2  (cytosol)
   Genes: HPD
   KEGG R01372

54. MAR04224, EC 3.7.1.3
   H2O + kynurenine -> alanine + anthranilate + H+  (cytosol)
   Genes: KYNU
   Evidence: PMID 12850267, 2243296, 2732805, 377059, 501446, 6027578, 6466295
   KEGG R00987; MetaNetX MNXR100946 Closed in the default model.

55. MAR06720
   2 H+ + kynurenine + UDP-glucuronate -> 3-hydroxykynurenine-O-beta-D-glucoside + UDP  (cytosol)

56. MAR06721, EC 3.5.4.-
   3-hydroxykynurenine-O-beta-D-glucoside + NADH -> 4-(2-amino-3-hydroxyphenyl)-4-oxobutanoic acid-O-glucoside + NAD+ + NH3  (cytosol)
   Evidence: PMID 10409626
   MetaNetX MNXR103675

57. MAR06770, EC 1.4.3.2
   H2O + O2 + tyrosine -> 4-hydroxyphenylpyruvate + H+ + H2O2 + NH3  (cytosol)
   Genes: IL4I1
   Evidence: PMID 15865, 3207426, 4396841, 7719646, 7999802
   KEGG R00729; MetaNetX MNXR104995

58. MAR06787, EC 4.1.1.28
   H+ + tyrosine -> CO2 + tyramine  (cytosol)
   Genes: DDC
   KEGG R00736; MetaNetX MNXR104990

59. MAR06789, EC 1.4.3.4, 1.4.3.21
   H2O + O2 + tyramine -> 4-hydroxyphenylacetaldehyde + H+ + H2O2 + NH3  (cytosol)
   Genes: AOC1 or MAOB or AOC3 or AOC2 or MAOA
   KEGG R02382; MetaNetX MNXR104996

60. MAR06790, EC 1.2.1.5
   4-hydroxyphenylacetaldehyde + H2O + NAD+ -> 4-hydroxyphenylacetate + 2 H+ + NADH  (cytosol)
   Genes: ALDH3B1 or ALDH3A1 or ALDH3B2 or ALDH1A3
   KEGG R02695; MetaNetX MNXR95004

61. MAR06791, EC 1.2.1.5
   4-hydroxyphenylacetaldehyde + H2O + NADP+ -> 4-hydroxyphenylacetate + 2 H+ + NADPH  (cytosol)
   Genes: ALDH3B1 or ALDH3A1 or ALDH3B2 or ALDH1A3
   KEGG R02697; MetaNetX MNXR95016 Closed in the default model.

62. MAR06874, EC 1.14.18.1
   O2 + tyrosine -> H2O + L-dopaquinone  (cytosol)
   Genes: TYR
   KEGG R02078; MetaNetX MNXR107301 Closed in the default model.

63. MAR04214, EC 1.13.11.11, 1.13.11.52
   O2 + tryptophan -> L-formylkynurenine  (cytosol)
   Genes: IDO1 or TDO2 or IDO2
   Evidence: PMID 10564724, 446865, 7514170
   KEGG R00678; MetaNetX MNXR104944

64. MAR04216, EC 3.5.1.49, 3.5.1.9
   H2O + L-formylkynurenine -> formate + H+ + kynurenine  (cytosol)
   Genes: AFMID
   KEGG R01958; MetaNetX MNXR99596

65. MAR04218, EC 3.7.1.3
   H2O + L-formylkynurenine -> alanine + formylanthranilate + H+  (cytosol)
   Genes: KYNU
   Evidence: PMID 11354681, 162555, 17334708, 1772066
   KEGG R03936; MetaNetX MNXR101060, MNXR108539

66. MAR04219, EC 3.5.1.9
   formylanthranilate + H2O -> anthranilate + formate + H+  (cytosol)
   Genes: AFMID
   Evidence: PMID 4140137, 4190298
   KEGG R00988; MetaNetX MNXR105316, MNXR106774

67. MAR04220, EC 1.14.13.9
   3-hydroxy-L-kynurenine + H2O + NADP+ -> H+ + kynurenine + NADPH + O2  (cytosol)
   Genes: KMO
   Rhea 20548, 20545; KEGG R01960; MetaNetX MNXR100947 Closed in the default model.

68. MAR04225, EC 3.7.1.3
   3-hydroxy-L-kynurenine + H2O -> 3-hydroxyanthranilate + alanine  (cytosol)
   Genes: KYNU
   KEGG R02668; MetaNetX MNXR100656

69. MAR04231, EC 4.1.1.45
   2-amino-3-carboxymuconate semialdehyde + H+ -> 2-aminomuconate semialdehyde + CO2  (cytosol)
   Genes: ACMSD
   Evidence: PMID 12140278
   KEGG R04323; MetaNetX MNXR102410

70. MAR04232
   2-aminomuconate semialdehyde <-> H+ + H2O + picolinic acid  (cytosol)
   Evidence: PMID 9291104
   MetaNetX MNXR103449

71. MAR04233, EC 1.2.1.32
   2-aminomuconate semialdehyde + H2O + NAD+ -> 2-aminomuconate + 2 H+ + NADH  (cytosol)
   KEGG R03889; MetaNetX MNXR95796 Closed in the default model.

72. MAR04235, EC 1.5.1.-
   2-aminomuconate + H2O + NADPH -> 2-oxoadipate + NADP+ + NH3  (cytosol)
   KEGG R01938; MetaNetX MNXR95807 Closed in the default model.

73. MAR04242, EC 1.3.8.6
   glutaryl-CoA + H+ + ubiquinone -> CO2 + crotonyl-CoA + ubiquinol  (mitochondria)
   Genes: GCDH
   Evidence: PMID 3081514
   KEGG R02487; MetaNetX MNXR100293

74. MAR04243, EC 1.3.8.6
   FAD + glutaryl-CoA + H+ -> CO2 + crotonyl-CoA + FADH2  (mitochondria)
   Genes: GCDH
   KEGG R02487

75. MAR06707, EC 4.1.1.28
   H+ + tryptophan -> CO2 + tryptamine  (cytosol)
   Genes: DDC
   KEGG R00685; MetaNetX MNXR101250

76. MAR06713, EC 1.4.3.4, 1.4.3.22
   H2O + O2 + tryptamine -> H+ + H2O2 + indole-3-acetaldehyde + NH3  (cytosol)
   Genes: AOC1 or MAOB or MAOA
   KEGG R02173; MetaNetX MNXR104952

77. MAR06714, EC 1.2.1.3
   H2O + indole-3-acetaldehyde + NAD+ -> 2 H+ + indoleacetate + NADH  (cytosol)
   Genes: ALDH3A2 or ALDH2 or ALDH1B1 or ALDH9A1 or ALDH7A1
   KEGG R02678; MetaNetX MNXR95744

78. MAR06716, EC 1.13.11.52
   5-hydroxy-L-tryptophan + O2 -> 5-hydroxy-N-formylkynurenine  (cytosol)
   Genes: IDO1 or IDO2
   KEGG R02702; MetaNetX MNXR107677

79. MAR06717, EC 3.5.1.9
   5-hydroxy-N-formylkynurenine + H2O -> 5-hydroxykynurenine + formate + H+  (cytosol)
   Genes: AFMID
   KEGG R04911; MetaNetX MNXR109212

80. MAR06718, EC 4.1.1.28
   5-hydroxykynurenine + H+ -> 5-hydroxykynurenamine + CO2  (cytosol)
   Genes: DDC
   KEGG R04909; MetaNetX MNXR109210

81. MAR06719, EC 1.4.3.4
   5-hydroxykynurenamine + O2 -> 4,6-dihydroxyquinoline + H+ + H2O2 + NH3  (cytosol)
   Genes: MAOB or MAOA
   KEGG R04908; MetaNetX MNXR109209, MNXR95086

82. MAR06736, EC 2.1.1.6
   salsolinol + SAM -> H+ + N-methylsalsolinol + SAH  (cytosol)
   Genes: COMT or LRRC51 or TOMT
   Evidence: PMID 10556560, 8891913, 10556560, 8891913, 10556560, 8891913, 10556560, 8891913
   MetaNetX MNXR103578

83. MAR06738
   H2O + salsolinol-1-carboxylate -> dopamine + pyruvate  (cytosol)
   Evidence: PMID 10556560, 10556560, 8891914, 8891914, 8891914, 10556560
   MetaNetX MNXR103574 Closed in the default model.

84. MAR06740, EC 4.1.1.28
   salsolinol-1-carboxylate -> 1,2-dehydrosalsolinol + CO2 + 2 H+  (cytosol)
   Genes: DDC
   Evidence: PMID 10556560, 8891913, 10556560, 8891913, 10556560, 8891913, 10556560, 8891913
   MetaNetX MNXR103576 Closed in the default model.

85. MAR06807
   6,7-dihydroxy-1,2,3,4-tetrahydroisoquinoline + H2O -> dopamine + formaldehyde  (cytosol)
   Evidence: PMID 8891913
   MetaNetX MNXR103617 Closed in the default model.

86. MAR06849, EC 1.97.1.10
   3,5-diiodo-L-thyronine + NADPH <-> 3-monoiodo-L-thyronine + iodide + NADP+  (endoplasmic reticulum)
   Genes: DIO2 or DIO1

87. MAR06841, EC 1.97.1.10
   3,5-diiodo-L-thyronine + iodide + NADP+ <-> NADPH + triiodothyronine  (endoplasmic reticulum)
   Genes: DIO2 or DIO1

88. MAR06875
   2-carboxy-2,3-dihydro-5,6-dihydroxyindole + H+ -> L-dopaquinone  (cytosol)
   Evidence: PMID 11744399
   KEGG R02962; MetaNetX MNXR107855 Closed in the default model.

89. MAR06877
   5-S-cysteinyldopa -> cysteine + L-dopaquinone  (cytosol)
   Evidence: PMID 8931873, 8819121, 8819121, 8931873, 8819121, 8931873
   KEGG R08848; MetaNetX MNXR112341 Closed in the default model.

90. MAR07628, EC 1.11.1.7
   O2 + phenylalanine -> 2-phenylacetamide + CO2 + H2O  (cytosol)
   Genes: PRDX6 or EPX or PXDN or PXDNL or LPO
   KEGG R00690; MetaNetX MNXR106645

91. MAR07756, EC 3.5.1.4
   2-phenylacetamide + H2O -> H+ + NH3 + phenylacetate  (cytosol)
   Genes: FAAH2
   KEGG R02540; MetaNetX MNXR95813

92. MAR08794
   ATP + CoA + phenylacetate -> AMP + phenylacetyl-CoA + PPi  (cytosol)
   KEGG R02539; MetaNetX MNXR102315

93. MAR08795
   glutamine + phenylacetyl-CoA -> CoA + phenylacetylglutamine  (cytosol)
   KEGG R02576; MetaNetX MNXR102611

94. MAR08796, EC 2.3.1.13
   glycine + phenylacetyl-CoA -> CoA + H+ + phenylacetylglycine  (cytosol)
   Genes: GLYAT
   Rhea 27851, 27850; KEGG R05841; MetaNetX MNXR102612 Closed in the default model.

95. MAR08539, EC 1.14.16.1
   O2 + phenylalanine + tetrahydrobiopterin -> 4alpha-hydroxytetrahydrobiopterin + tyrosine  (cytosol)
   Genes: PAH
   KEGG R07211; MetaNetX MNXR102633 Closed in the default model.

96. MAR06826, EC 1.97.1.10, 1.97.1.11
   3,3-diiodo-L-thyronine + iodide + NADP+ -> NADPH + triiodothyronine  (cytosol)
   Genes: DIO3 or DIO2 or DIO1 Closed in the default model.

97. MAR06854, EC 1.97.1.10
   iodide + NADP+ + triiodothyronine <-> NADPH + thyroxine  (cytosol)
   Genes: DIO2 or DIO1
   KEGG R03734; MetaNetX MNXR108382

98. MAR06829, EC 2.8.2.-
   3,3-diiodo-L-thyronine + PAPS -> 3,3-diiodo-L-thyronine-4-O-sulfate + H+ + PAP  (cytosol)
   Genes: NDST1 or UST or CHST10 or CHST8 or SULT4A1 or CHST5 or HS6ST1 or NDST4 or CHST4 or CHST7 or HS2ST1 or CHST9 or GAL3ST2 or NDST3 or NDST2 or HS6ST2 or SULT1B1 or CHST2 or GAL3ST3 or CHST6 or HS6ST3 or GAL3ST4 or SULT1C4 or SULT1C2
   Evidence: PMID 10199779, 9463486, 8767510, 11397879, 12039030
   MetaNetX MNXR103478 Closed in the default model.

99. MAR06831, EC 3.1.6.2
   3,3-diiodo-L-thyronine-4-O-sulfate + H2O -> 3,3-diiodo-L-thyronine + H+ + sulfate  (cytosol)
   Genes: STS
   Evidence: PMID 8767510, 2765556, 7263841, 11861502, 3988241
   MetaNetX MNXR103477 Closed in the default model.

100. MAR06834, EC 1.97.1.10
   3,3-diiodo-L-thyronine + iodide + NADP+ -> NADPH + reverse triiodthyronine  (cytosol)
   Genes: DIO2 or DIO1 Closed in the default model.

101. MAR06838, EC 2.8.2.-
   PAPS + reverse triiodthyronine -> 3,5,3-triiodothyronine-4-sulfate + H+ + PAP  (cytosol)
   Genes: SULT1B1 or SULT1C2
   Evidence: PMID 10199779, 9463486, 8767510, 11397879, 12039030
   MetaNetX MNXR103478 Closed in the default model.

102. MAR06839, EC 3.1.6.2
   3,5,3-triiodothyronine-4-sulfate + H2O -> H+ + reverse triiodthyronine + sulfate  (cytosol)
   Genes: STS
   Evidence: PMID 3988241, 8767510, 2765556, 7263841, 11861502 Closed in the default model.

103. MAR06844, EC 2.8.2.-
   3,5-diiodo-L-thyronine + PAPS -> 3,5-diiodo-L-thyronine-4-O-sulfate + H+ + PAP  (cytosol)
   Genes: SULT1B1 or SULT1C2
   Evidence: PMID 10199779, 9463486, 8767510, 11397879, 12039030
   MetaNetX MNXR103478 Closed in the default model.

104. MAR06845, EC 3.1.6.2
   3,5-diiodo-L-thyronine-4-O-sulfate + H2O -> 3,5-diiodo-L-thyronine + H+ + sulfate  (cytosol)
   Genes: STS
   Evidence: PMID 3988241, 8767510, 2765556, 7263841, 11861502 Closed in the default model.

105. MAR06850, EC 2.8.2.-
   3-monoiodo-L-thyronine + PAPS -> 3-monoiodo-L-thyronine-4-O-sulfate + H+ + PAP  (cytosol)
   Genes: SULT1B1 or SULT1C2
   Evidence: PMID 10199779, 9463486, 8767510, 11397879, 12039030
   MetaNetX MNXR103478 Closed in the default model.

106. MAR06851, EC 3.1.6.2
   3-monoiodo-L-thyronine-4-O-sulfate + H2O -> 3-monoiodo-L-thyronine + H+ + sulfate  (cytosol)
   Genes: STS
   Evidence: PMID 3988241, 8767510, 2765556, 7263841, 11861502
   MetaNetX MNXR103480 Closed in the default model.

Subsystem: Phenylalanine, tyrosine and tryptophan biosynthesis